B_wexlerae (DriesClose/Validation-PaRMMoSaHN): methylerythritol phosphate pathway II
Organism: an organism or community that the file does not name
13 reactions and 7 genes.

reaction | equation | compartment | EC | gene rule | PMID
rxn03907_c0: CTP: 2-C-Methyl-D-erythritol 4-phosphate cytidylyltransferase | CTP + 2-C-methyl-D-erythritol4-phosphate <-> PPi + 4--cytidine5-diphospho-2-C-methyl-D-erythritol | cytosol | 2.7.7.60 | KMAKEL_04425 | -
rxn03908_c0: ATP:4-(Cytidine 5'-diphospho)-2-C-methyl-D-erythritol 2-phosphotransferase | ATP + 4--cytidine5-diphospho-2-C-methyl-D-erythritol -> H+ + ADP + 2-phospho-4--cytidine5-diphospho-2-C-methyl-D-erythritol | cytosol | 2.7.1.148 | KMAKEL_07355 | -
rxn03910_c0: 2-Phospho-4-(cytidine 5'-diphospho)-2-C-methyl-D-erythritol CMP-lyase (cyclizing) | 2-phospho-4--cytidine5-diphospho-2-C-methyl-D-erythritol -> CMP + 2-C-methyl-D-erythritol2-4-cyclodiphosphate | cytosol | 4.6.1.12 | KMAKEL_02160 | -
rxn06991_c0: (E)-4-hydroxy-3-methylbut-2-en-1-yl-diphosphate:protein-disulfide | 2-C-methyl-D-erythritol2-4-cyclodiphosphate + Protein dithiol -> H2O + 1-Hydroxy-2-methyl-2-butenyl 4-diphosphate + Protein disulfide | cytosol | 1.17.7.1, 1.17.4.3 | KMAKEL_03060 | -
rxn04113_c0: isopentenyl-diphosphate:NAD(P)+ oxidoreductase | H+ + NADPH + 1-Hydroxy-2-methyl-2-butenyl 4-diphosphate -> H2O + NADP + Isopentenyldiphosphate | cytosol | 1.17.7.4, 1.17.1.2 | KMAKEL_21510 | -
rxn00830_c0: Isopentenyl-diphosphate delta3-delta2-isomerase | Isopentenyldiphosphate <-> DMAPP | cytosol | 5.3.3.2 | - | -
rxn08352_c0: 1-hydroxy-2-methyl-2-(E)-butenyl 4-diphosphate reductase (dmpp) | H2O + NAD + DMAPP -> H+ + NADH + 1-Hydroxy-2-methyl-2-butenyl 4-diphosphate | cytosol | 1.17.7.4, 1.17.1.2 | KMAKEL_21510 | -
rxn04996_c0: dimethyallyl diphosphate:NADP+ oxidoreductase | H+ + NADPH + 1-Hydroxy-2-methyl-2-butenyl 4-diphosphate -> H2O + NADP + DMAPP | cytosol | 1.17.7.4, 1.17.1.2 | KMAKEL_21510 | -
rxn08756_c0: isopentenyl-diphosphate:NAD+ oxidoreductase | H+ + NADH + 1-Hydroxy-2-methyl-2-butenyl 4-diphosphate -> H2O + NAD + Isopentenyldiphosphate | cytosol | 1.17.7.4, 1.17.1.2 | KMAKEL_21510 | -
rxn26477_c0: (E)-4-hydroxy-3-methylbut-2-enyl-diphosphate synthase | 2 H+ + 2-C-methyl-D-erythritol2-4-cyclodiphosphate + 2 Reducedferredoxin -> H2O + 1-Hydroxy-2-methyl-2-butenyl 4-diphosphate + 2 Oxidizedferredoxin | cytosol | 1.17.7.3 | KMAKEL_03060 | -
rxn03909_c0: 1-Deoxy-D-xylulose-5-phosphate pyruvate-lyase (carboxylating) | H+ + Pyruvate + Glyceraldehyde3-phosphate -> CO2 + 1-deoxy-D-xylulose5-phosphate | cytosol | 2.2.1.7, 4.1.3.37 | KMAKEL_15595 | -
rxn03958_c0: 1-Deoxy-D-xylulose-5-phosphate isomeroreductase | NADP + 2-C-methyl-D-erythritol4-phosphate <-> H+ + NADPH + 1-deoxy-D-xylulose5-phosphate | cytosol | 1.1.1.267 | KMAKEL_01720 | -
rxn13773_c0: Isopentenyl phosphate isomerase | Isopentenyl phosphate <-> DMAP | cytosol | 5.3.3.2 | - | -

Genes: KMAKEL_04425, KMAKEL_07355, KMAKEL_15595, KMAKEL_02160, KMAKEL_01720, KMAKEL_21510, KMAKEL_03060